One subsystem of EMBL GEMs Acinetobacter johnsonii XBB1, a genome-scale metabolic model of Acinetobacter johnsonii XBB1: 3 reactions and 6 genes.
The model file names no subsystems; reactions are grouped by the subsystem or pathway that their identifiers have in BiGG, VMH, KEGG or MetaCyc, so a group may be only a fragment of its pathway.

1. Acyl-CoA dehydrogenase (butanoyl-CoA), EC 1.3.99.2
   Crotonoyl-CoA + H+ + NADH => Butanoyl-CoA + NAD+  (cytosol)
   Genes: WP_010326588.1 or WP_010327151.1 or WP_010327589.1 or WP_058952060.1

2. Acyl-CoA dehydrogenase (hexanoyl-CoA), EC 1.3.1.44
   H+ + Trans-Hex-2-enoyl-CoA + NADH => Hexanoyl-CoA (n-C6:0CoA) + NAD+  (cytosol)
   Genes: WP_010326390.1 or WP_010326588.1 or WP_010327151.1 or WP_010327589.1

3. Fatty acid  CoA ligase  tetradecanoate
   ATP + CoA + Tetradecanoate (n-C14:0) => AMP + Diphosphate + Tetradecanoyl-CoA (n-C14:0CoA)  (cytosol)
   Genes: WP_005400597.1

Genes: WP_010326588.1, WP_010327151.1, WP_010327589.1, WP_058952060.1, WP_010326390.1, WP_005400597.1

Subsystem: Fatty Acid Degradation